Roseibacterium-elongatum (paromita98/RECONSTRUCTION-OF-GENOME-SCALE-METABOLIC-MODEL): CDP-6-deoxy-D-gulose biosynthesis
Organism: Roseicyclus elongatus
5 reactions and 2 genes.

1. alpha-D-Glucose 1-phosphate 1,6-phosphomutase, EC 5.4.2.2, 2.7.5.1
   Glucose-1-phosphate <-> D-glucose-6-phosphate  (cytosol)
   Genes: NZ_CP004372_1_2192197_2190839

2. D-Ribose 1,5-phosphomutase, EC 5.4.2.2, 2.7.5.1
   Ribose 1-phosphate <-> ribose-5-phosphate  (cytosol)
   Genes: NZ_CP004372_1_2192197_2190839 or NZ_CP004372_1_3513180_3512005

3. alpha-D-Hexose 1-phosphate 1,6-phosphomutase, EC 5.4.2.2, 2.7.5.1
   alpha-D-Hexose 1-phosphate <-> alpha-D-Hexose 6-phosphate  (cytosol)
   Genes: NZ_CP004372_1_2192197_2190839

4. alpha-D-glucose 1,6-phosphomutase, EC 5.4.2.2, 2.7.5.1
   Glucose-1-phosphate <-> beta-D-Glucose 6-phosphate  (cytosol)
   Genes: NZ_CP004372_1_2192197_2190839

5. D-Ribose 1,5-phosphomutase, EC 5.4.2.2, 2.7.5.1
   Ribose 1-phosphate <-> alpha-D-Ribose 5-phosphate  (cytosol)
   Genes: NZ_CP004372_1_2192197_2190839 or NZ_CP004372_1_3513180_3512005

Genes: NZ_CP004372_1_2192197_2190839, NZ_CP004372_1_3513180_3512005